# Biosynthesis of various plant secondary metabolites - Mycobacterium avium subsp. paratuberculosis K-10
KEGG pathway mpa00999
Organism: Mycobacterium avium subsp. paratuberculosis K-10 (Prokaryotes > Bacteria > Actinomycetota > Mycobacterium)
Derived from the reference map by orthology, which does not show that the pathway is active here.
Class: Metabolism > Biosynthesis of other secondary metabolites

Reactions
L-Methionine => S-Adenosyl-L-methionine. Orthophosphate + Diphosphate + S-Adenosyl-L-methionine <=> ATP + L-Methionine + H2O (R00177, EC 2.5.1.6). Catalysed by S-adenosylmethionine synthetase: metK (MAP_1126).
cis-beta-D-Glucosyl-2-hydroxycinnamate => cis-2-Hydroxycinnamate. cis-beta-D-Glucosyl-2-hydroxycinnamate + H2O <=> cis-2-Hydroxycinnamate + D-Glucose (R04998, EC 3.2.1.21). Catalysed by beta-glucosidase: bglS (MAP_3625).
